KBase model GCF_001936235.1: Carbon fixation in photosynthetic organisms
Organism: Lactobacillus jensenii
3 reactions and 4 genes.
The model file names no subsystems; reactions are grouped by the subsystem or pathway that their identifiers have in BiGG, VMH, KEGG or MetaCyc, so a group may be only a fragment of its pathway.

- Sedoheptulose 1,7-bisphosphate ⇌ Glycerone-phosphate + D-Erythrose4-phosphate in the cytosol. Sedoheptulose 1,7-bisphosphate D-glyceraldehyde-3-phosphate-lyase (EC 4.1.2.-, 4.1.2.13), encoded by BUE77_RS06735. KEGG R01829.
- D-fructose-6-phosphate + Glyceraldehyde3-phosphate ⇌ D-Xylulose5-phosphate + D-Erythrose4-phosphate in the cytosol. D-Fructose 6-phosphate:D-glyceraldehyde-3-phosphate glycolaldehyde transferase (EC 2.2.1.1), encoded by BUE77_RS04015 or BUE77_RS04020. KEGG R01067.
- Phosphate + D-fructose-6-phosphate → H2O + Acetylphosphate + D-Erythrose4-phosphate in the cytosol. D-fructose-6-phosphate D-erythrose-4-phosphate-lyase (adding phosphate; acetyl-phosphate-forming) (EC 4.1.2.22), encoded by BUE77_RS02845. KEGG R00761.

Genes: BUE77_RS06735, BUE77_RS02845, BUE77_RS04015, BUE77_RS04020